Transport, mitochondrion in Yarrowia lipolytica
Subsystem of Genome-scale model of Yarrowia lipolytica W29 (yhong075-sketch/iyali26_gem), a genome-scale metabolic model of Yarrowia lipolytica. It holds 117 reactions and 27 genes.

1. 3-nonaprenyl-4,5-dihydroxybenzoate transport
   3-nonaprenyl-4,5-dihydroxybenzoate [cytoplasm] <=> 3-nonaprenyl-4,5-dihydroxybenzoate [mitochondria]

2. ADP/ATP transporter
   ATP [mitochondria] + ADP [cytoplasm] <=> ATP [cytoplasm] + ADP [mitochondria]
   Genes: YALI1_A10708g or YALI1_D10535g or YALI1_F26167g

3. carnithine-acetylcarnithine carrier
   O-acetylcarnitine [cytoplasm] + (R)-carnitine [mitochondria] => (R)-carnitine [cytoplasm] + O-acetylcarnitine [mitochondria]
   Genes: YALI1_C03415g

4. coenzyme A transport
   CoA [cytoplasm] => CoA [mitochondria]
   Genes: YALI1_F20788g

5. CTP transport
   H+_p+1 [cytoplasm] + CTP [cytoplasm] + CMP [mitochondria] => H+_p+1 [mitochondria] + CMP [cytoplasm] + CTP [mitochondria]
   Genes: YALI1_F08225g

6. aspartate transport
   H+_p+1 [cytoplasm] + L-aspartate [cytoplasm] <=> H+_p+1 [mitochondria] + L-aspartate [mitochondria]
   Genes: YALI1_D34529g

7. aspartate-glutamate transporter
   L-glutamate [cytoplasm] + L-aspartate [mitochondria] => L-glutamate [mitochondria] + L-aspartate [cytoplasm]
   Genes: YALI1_D34529g

8. CTP/CMP antiport
   2 H+_p+1 [cytoplasm] + CTP [cytoplasm] + CMP [mitochondria] => 2 H+_p+1 [mitochondria] + CMP [cytoplasm] + CTP [mitochondria]
   Genes: YALI1_F08225g

9. D-lactate transport
   (R)-lactate [cytoplasm] + H+_p+1 [cytoplasm] => (R)-lactate [mitochondria] + H+_p+1 [mitochondria]

10. D-lactate/pyruvate antiport
   (R)-lactate [cytoplasm] + pyruvate [mitochondria] <=> pyruvate [cytoplasm] + (R)-lactate [mitochondria]

11. pyruvate transport
   pyruvate [cytoplasm] + H+_p+1 [cytoplasm] => pyruvate [mitochondria] + H+_p+1 [mitochondria]

12. fadH2 transport
   FADH2 [mitochondria] => FADH2 [cytoplasm]
   Genes: COBRAProtein766

13. GTP/GDP translocase, EC 2.7.4.-
   H+_p+1 [cytoplasm] + GDP [mitochondria] + GTP [cytoplasm] => H+_p+1 [mitochondria] + GTP [mitochondria] + GDP [cytoplasm]
   Genes: YALI1_C20198g

14. iron (II) transport
   iron_Fe [cytoplasm] => iron_Fe [mitochondria]

15. isopentenyl diphosphate transport
   isopentenyl diphosphate [cytoplasm] <=> isopentenyl diphosphate [mitochondria]

16. L-glutamate transport
   H+_p+1 [cytoplasm] + L-glutamate [cytoplasm] => H+_p+1 [mitochondria] + L-glutamate [mitochondria]
   Genes: YALI1_D34529g

17. L-lactate transport
   (S)-lactate [cytoplasm] <=> (S)-lactate [mitochondria]
   Genes: YALI1_C21946g or YALI1_C29538g or YALI1_D25400g or YALI1_D32568g or YALI1_B25506g or COBRAProtein759

18. NAD transport
   NAD [cytoplasm] => NAD [mitochondria]
   Genes: YALI1_E19682g or YALI1_E19682g

19. NAD transport
   NAD [cytoplasm] + dAMP [mitochondria] => NAD [mitochondria] + dAMP [cytoplasm]
   Genes: YALI1_E19682g

20. NAD transport
   AMP [mitochondria] + NAD [cytoplasm] => NAD [mitochondria] + AMP [cytoplasm]
   Genes: YALI1_E19682g

21. NAD transport
   NAD [cytoplasm] + dGMP [mitochondria] => NAD [mitochondria] + dGMP [cytoplasm]
   Genes: YALI1_E19682g

22. ornithine transport
   H+_p+1 [cytoplasm] + ornithine [mitochondria] => H+_p+1 [mitochondria] + ornithine [cytoplasm]
   Genes: YALI1_D08734g

23. oxaloacetate transport, EC 5.3.2.2
   H+_p+1 [cytoplasm] + oxaloacetate [cytoplasm] => H+_p+1 [mitochondria] + oxaloacetate [mitochondria]
   Genes: COBRAProtein818

24. pentaprenyl diphosphate transport
   pentaprenyl diphosphate [cytoplasm] <=> pentaprenyl diphosphate [mitochondria]

25. phosphate transport, EC 1.14.13.169
   H+_p+1 [cytoplasm] + phosphate [cytoplasm] => H+_p+1 [mitochondria] + phosphate [mitochondria]
   Genes: YALI1_C07423g or YALI1_F19090g

26. S-adenosyl-L-methionine transport
   S-adenosyl-L-methionine [cytoplasm] <=> S-adenosyl-L-methionine [mitochondria]
   Genes: YALI1_C26544g

27. succinate transport
   phosphate [mitochondria] + succinate [cytoplasm] => phosphate [cytoplasm] + succinate [mitochondria]
   Genes: YALI1_B04831g

28. succinate-fumarate transport
   fumarate [mitochondria] + succinate [cytoplasm] => fumarate [cytoplasm] + succinate [mitochondria]
   Genes: YALI1_E41148g

29. thiamine diphosphate transport
   TDP [cytoplasm] => TDP [mitochondria]
   Genes: COBRAProtein868

30. UTP transport
   H+_p+1 [cytoplasm] + UTP [cytoplasm] + FMN [mitochondria] + UMP [mitochondria] => H+_p+1 [mitochondria] + UMP [cytoplasm] + FMN [cytoplasm] + UTP [mitochondria]
   Genes: YALI1_F08225g

31. UTP/UMP antiport
   2 H+_p+1 [cytoplasm] + UTP [cytoplasm] + UMP [mitochondria] => 2 H+_p+1 [mitochondria] + UMP [cytoplasm] + UTP [mitochondria]
   Genes: YALI1_F08225g

32. 2-dehydro-3-deoxy-D-arabino-heptonate7-phohsphate transport
   7-phospho-2-dehydro-3-deoxy-D-arabino-heptonic acid [cytoplasm] <=> 7-phospho-2-dehydro-3-deoxy-D-arabino-heptonic acid [mitochondria]

33. 2-dehydropantoate transport
   2-dehydropantoate [cytoplasm] <=> 2-dehydropantoate [mitochondria]

34. 2-isopropylmalate transport
   2-isopropylmalate [cytoplasm] <=> 2-isopropylmalate [mitochondria]

35. 2-oxobutanoate transporter
   2-oxobutanoate [cytoplasm] <=> 2-oxobutanoate [mitochondria]

36. 3-carboxy-4-methyl-2-oxopentanoate transport
   (2S)-2-isopropyl-3-oxosuccinate [cytoplasm] <=> (2S)-2-isopropyl-3-oxosuccinate [mitochondria]

37. 3-methyl-2-oxopentanoate transport
   (S)-3-methyl-2-oxopentanoate [cytoplasm] <=> (S)-3-methyl-2-oxopentanoate [mitochondria]

38. nonaprenyl 4-hydroxybenzoate transport
   nonaprenyl 4-hydroxybenzoate [cytoplasm] <=> nonaprenyl 4-hydroxybenzoate [mitochondria]

39. 4-aminobenzoate transport
   4-aminobenzoate [cytoplasm] <=> 4-aminobenzoate [mitochondria]

40. 4-aminobutanal transport
   4-aminobutanal [cytoplasm] <=> 4-aminobutanal [mitochondria]

41. 4-aminobutyrate transport
   gamma-aminobutyrate [cytoplasm] <=> gamma-aminobutyrate [mitochondria]

42. 4-hydroxy-2-oxoglutarate transport
   4-hydroxy-2-oxoglutarate [cytoplasm] <=> 4-hydroxy-2-oxoglutarate [mitochondria]

43. 4-hydroxybenzoate transport
   4-hydroxybenzoate [cytoplasm] <=> 4-hydroxybenzoate [mitochondria]

44. 5-aminolevulinate transport
   5-aminolevulinate [cytoplasm] <=> 5-aminolevulinate [mitochondria]

45. acetaldehyde transport
   acetaldehyde [mitochondria] <=> acetaldehyde [cytoplasm]

46. adenine transport
   adenine [cytoplasm] <=> adenine [mitochondria]

47. adenosine 3',5'-bisphosphate transport
   adenosine 3',5'-bismonophosphate [cytoplasm] <=> adenosine 3',5'-bismonophosphate [mitochondria]

48. arginine transport
   H+_p+1 [cytoplasm] + L-arginine [cytoplasm] => H+_p+1 [mitochondria] + L-arginine [mitochondria]

49. asparagine transport
   L-asparagine [cytoplasm] => L-asparagine [mitochondria]

50. CO2 transport
   CO2 [cytoplasm] <=> CO2 [mitochondria]

51. D-erythrose 4-phosphate transport
   D-erythrose 4-phosphate [cytoplasm] <=> D-erythrose 4-phosphate [mitochondria]

52. dhnpt transport
   7,8-dihydroneopterin [cytoplasm] <=> 7,8-dihydroneopterin [mitochondria]

53. dihydrofolate transport
   dihydrofolic acid [cytoplasm] <=> dihydrofolic acid [mitochondria]

54. dihydropteroate transport
   7,8-dihydropteroate [cytoplasm] <=> 7,8-dihydropteroate [mitochondria]

55. dihydroxyacetone phosphate transport
   dihydroxyacetone phosphate [mitochondria] <=> dihydroxyacetone phosphate [cytoplasm]

56. ethanol transport, mitochondrial
   ethanol [cytoplasm] <=> ethanol [mitochondria]

57. farnesyl diphosphate transport
   farnesyl diphosphate [cytoplasm] <=> farnesyl diphosphate [mitochondria]

58. formate transport
   formate [mitochondria] => formate [cytoplasm]

59. glycerol-3-phosphate shuttle
   glycerol 3-phosphate [cytoplasm] <=> glycerol 3-phosphate [mitochondria]

60. glycine transport
   L-glycine [cytoplasm] => L-glycine [mitochondria]

61. glycoaldehyde transport
   glycolaldehyde [cytoplasm] <=> glycolaldehyde [mitochondria]

62. guanine transport
   guanine [cytoplasm] <=> guanine [mitochondria]

63. guanosine transport
   guanosine [cytoplasm] => guanosine [mitochondria]

64. L-histidine transport, mitochondrial
   L-histidine [cytoplasm] => L-histidine [mitochondria]

65. indole-3-acetate transport
   indole-3-acetate [cytoplasm] <=> indole-3-acetate [mitochondria]

66. isoamyl alcohol transport
   isoamylol [cytoplasm] <=> isoamylol [mitochondria]

67. L-alanine transport
   L-alanine [mitochondria] => L-alanine [cytoplasm]

68. L-carnitine transport
   (R)-carnitine [mitochondria] => (R)-carnitine [cytoplasm]

69. L-erythro-4-hydroxyglutamate transport
   erythro-4-hydroxy-L-glutamic acid [cytoplasm] <=> erythro-4-hydroxy-L-glutamic acid [mitochondria]

70. L-isoleucine transport
   L-isoleucine [mitochondria] => L-isoleucine [cytoplasm]

71. L-proline transport
   L-proline [cytoplasm] <=> L-proline [mitochondria]

72. lysine transport
   L-lysine [cytoplasm] => L-lysine [mitochondria]

73. methionine transport
   L-methionine [mitochondria] => L-methionine [cytoplasm]

74. NH3 transport
   ammonium [cytoplasm] <=> ammonium [mitochondria]

75. O-acetylcarnintine transport into mitochondria
   O-acetylcarnitine [cytoplasm] => O-acetylcarnitine [mitochondria]

76. O2 transport
   oxygen [cytoplasm] <=> oxygen [mitochondria]

77. panthetheine 4'-phosphate transport
   pantetheine 4'-phosphate [cytoplasm] <=> pantetheine 4'-phosphate [mitochondria]

78. phenylalanine transport
   L-phenylalanine [cytoplasm] => L-phenylalanine [mitochondria]

79. protoporphyrinogen IX transport
   protoporphyrinogen [cytoplasm] <=> protoporphyrinogen [mitochondria]

80. PRPP transport
   PRPP [cytoplasm] <=> PRPP [mitochondria]

81. pyrophosphate transport
   diphosphate [cytoplasm] <=> diphosphate [mitochondria]

82. quinolinate transport
   quinolinate [cytoplasm] <=> quinolinate [mitochondria]

83. riboflavin transport
   riboflavin [cytoplasm] => riboflavin [mitochondria]

84. S-adenosyl-L-homocysteine transport
   S-adenosyl-L-homocysteine [cytoplasm] <=> S-adenosyl-L-homocysteine [mitochondria]

85. serine transport
   L-serine [cytoplasm] => L-serine [mitochondria]

86. threonine transport
   L-threonine [cytoplasm] => L-threonine [mitochondria]

87. tryptophan transport
   L-tryptophan [cytoplasm] => L-tryptophan [mitochondria]

88. tyrosine transport
   L-tyrosine [cytoplasm] => L-tyrosine [mitochondria]

89. valine transport
   L-valine [cytoplasm] <=> L-valine [mitochondria]

90. water diffusion
   H2O [cytoplasm] <=> H2O [mitochondria]

91. proton leak
   H+_p+1 [cytoplasm] => H+_p+1 [mitochondria]

92. heme a transport
   heme a [mitochondria] <=> heme a [cytoplasm]

93. Acetoacetate transport
   acetoacetate [cytoplasm] <=> acetoacetate [mitochondria]

94. Propanoate:CoA transport
   propionyl-CoA [cytoplasm] <=> propionyl-CoA [mitochondria]

95. Propanoyl-CoA transport
   propionyl-CoA [mitochondria] <=> Propanoyl-CoA [cytoplasm]

96. 2-Methylpropanoyl-CoA transport
   2-methylpropanoyl-CoA [mitochondria] <=> 2-Methylpropanoyl-CoA [cytoplasm]

97. Decanoyl-CoA transport
   Decanoyl-CoA [cytoplasm] <=> decanoyl-CoA [mitochondrial membrane]

98. Decanoyl_CoA__n_C100CoA Transport
   Decanoyl CoA n [cytoplasm] <=> decanoyl-CoA [mitochondrial membrane]

99. fatty acyl ACP mitochondrial transport
   Octanoyl [cytoplasm] <=> octanoyl-ACP [mitochondria]

100. fatty acyl ACP mitochondrial transport
   Decanoyl [cytoplasm] <=> Decanoyl [mitochondria]

101. fatty acyl ACP mitochondrial transport
   Dodecanoyl [cytoplasm] <=> Dodecanoyl [mitochondria]

102. fatty acyl ACP mitochondrial transport
   Myristoyl [cytoplasm] <=> Myristoyl [mitochondria]

103. fatty acyl ACP mitochondrial transport
   cis tetradec 7 enoyl acyl carrier protein n [cytoplasm] <=> cis tetradec 7 enoyl acyl carrier protein n [mitochondria]

104. fatty acyl ACP mitochondrial transport
   Palmitoyl [cytoplasm] <=> Palmitoyl [mitochondria]

105. fatty acyl ACP mitochondrial transport
   cis hexadec 9 enoyl acyl carrier protein n [cytoplasm] <=> cis hexadec 9 enoyl acyl carrier protein n [mitochondria]

106. fatty acyl ACP mitochondrial transport
   Octadecanoyl [cytoplasm] <=> Octadecanoyl [mitochondria]

107. fatty acyl ACP mitochondrial transport
   cis octadec 11 enoyl acyl carrier protein [cytoplasm] <=> cis octadec 11 enoyl acyl carrier protein [mitochondria]

108. fatty acyl ACP mitochondrial transport
   Octadecynoyl [cytoplasm] <=> Octadecynoyl [mitochondria]

109. Octanoyl_CoA__n_C80CoA Transport
   Octanoyl CoA n [cytoplasm] <=> octanoyl-CoA [mitochondrial membrane]

110. Leucine transport
   L-leucine [cytoplasm] <=> L-leucine [mitochondria]

111. 2-oxoadipate and 2-oxoglutarate transport
   (S)-malate [cytoplasm] + 2-oxoadipic acid [mitochondria] <=> 2-oxoadipic acid [cytoplasm] + (S)-malate [mitochondria]
   Genes: YALI1_D03221g

112. citrate transport
   citrate [cytoplasm] + (S)-malate [mitochondria] <=> citrate [mitochondria] + (S)-malate [cytoplasm]
   Genes: YALI1_F33754g

113. AKG transporter, mitochonrial
   2-oxoglutarate [cytoplasm] + citrate [mitochondria] <=> 2-oxoglutarate [mitochondria] + citrate [cytoplasm]
   Genes: YALI1_B14382g

114. oxoglutarate/malate exchange
   2-oxoglutarate [mitochondria] + (S)-malate [cytoplasm] => 2-oxoglutarate [cytoplasm] + (S)-malate [mitochondria]
   Genes: YALI1_D03221g

115. citrate transport
   phosphoenolpyruvate [mitochondria] + citrate [cytoplasm] <=> phosphoenolpyruvate [cytoplasm] + citrate [mitochondria]
   Genes: YALI1_F33754g

116. citrate transport
   isocitrate [mitochondria] + citrate [cytoplasm] <=> citrate [mitochondria] + isocitrate [cytoplasm]
   Genes: YALI1_F33754g

117. malate transport
   phosphate [mitochondria] + (S)-malate [cytoplasm] => phosphate [cytoplasm] + (S)-malate [mitochondria]
   Genes: YALI1_B04831g

Genes: YALI1_D03221g, YALI1_A10708g, YALI1_D10535g, YALI1_F26167g, YALI1_B14382g, YALI1_D34529g, YALI1_C03415g, YALI1_F33754g, YALI1_F20788g, YALI1_F08225g, COBRAProtein766, YALI1_C20198g, YALI1_C21946g, YALI1_C29538g, YALI1_D25400g, YALI1_D32568g, YALI1_B25506g, COBRAProtein759, YALI1_B04831g, YALI1_E19682g, YALI1_D08734g, COBRAProtein818, YALI1_C07423g, YALI1_F19090g, YALI1_C26544g, YALI1_E41148g, COBRAProtein868